AGORA2 Salmonella enterica subsp enterica serovar Agona str 45 E 09: Nitrogen metabolism
Organism: Salmonella enterica subsp enterica serovar Agona str 45 E 09
4 reactions and 4 genes.

1. NADH:hydroxylamine oxidoreductase
   H2O + NAD+ + Ammonium <-> 2 H+ + Hydroxylamine + NADH  (cytosol)
   Genes: SA45_RS25055 or WP_000458785.1

2. nitric oxide dioxygenase, EC 1.14.12.17
   NADH + 2 Nitric oxide + 2 O2 -> H+ + NAD+ + 2 Nitrate  (cytosol)
   Genes: 1265653.3.4085_88.peg

3. nitric oxide dioxygenase, EC 1.14.12.17
   NADPH + 2 Nitric oxide + 2 O2 -> H+ + NADP+ + 2 Nitrate  (cytosol)
   Genes: 1265653.3.4085_88.peg

4. Ureidoglycolate hydrolase, EC 3.5.3.19
   H2O + 2 H+ + (-)-Ureidoglycolate -> CO2 + glyoxylate + 2 Ammonium  (cytosol)
   Genes: SA45_RS13300

Genes: SA45_RS25055, WP_000458785.1, 1265653.3.4085_88.peg, SA45_RS13300